91891.57 (emmamglass/PATHGENN): Nitrogen metabolism
Organism: Legionella pneumophila subsp. pneumophila
6 reactions and 14 genes.
The model file names no subsystems; reactions are grouped by the subsystem or pathway that their identifiers have in BiGG, VMH, KEGG or MetaCyc, so a group may be only a fragment of its pathway.
Identifiers like cmp:Cha6605_4744 are KEGG genes, often of other species, which seem to stand in for this genome's matching genes.

reaction | equation | compartment | EC | gene rule | PMID
ATP:carbamate phosphotransferase | Carbamate + ATP <=> ADP + Carbamoylphosphate | cytosol | 2.7.2.2 | cmp:Cha6605_4744 or lpp:lpp2005 or lpo:LPO_2901 or haxi:HAALTHF_04080n | -
reduced ferredoxin:dinitrogen oxidoreductase (ATP-hydrolysing) | N2 + 16 H2O + 16 ATP + 8 Reducedferredoxin <=> 16 ADP + 16 Phosphate + 2 NH3 + 6 H+ + 8 Oxidizedferredoxin + H2 | cytosol | 1.18.6.1 | rva:Rvan_3556 or cbol:CGC65_01890 | -
ammonia:ferricytochrome-c oxidoreductase | 2 H2O + NH3 + 6 Cytochrome c3+ <=> 7 H+ + Nitrite + 6 Cytochrome c2+ | cytosol | 1.7.2.2 | prag:EKN56_20175 | -
ammonium-hydroxide:NADP+ oxidoreductase | Nitrite + 3 NADH + 4 H+ => NH4OH + H2O + 3 NAD | cytosol | 1.7.1.4 | poi:BOP93_18680 or aprs:BI364_15200 | -
ethylnitronate:oxygen 2-oxidoreductase (nitrite-forming) | Ethylnitronate + O2 + H+ + FMNH2 <=> H2O + FMN + Acetaldehyde + Nitrite | cytosol | 1.13.12.16 | llg:44548918_01433 or lph:LPV_1285 or sgu:SGLAU_04610 or bao:BAMF_2926 | -
Nitrile aminohydrolase | R-CN + 2 H2O <=> NH3 + Carboxylic acid | cytosol | 3.5.5.1, 3.5.5.2, 3.5.5.5 | dar:Daro_3329 | -